Tyrosine metabolism in Lactobacillus johnsonii
Subsystem of Lactobacillus johnsonii strain 770_LJOH (Tjmoutinho/Lactobacillus), a genome-scale metabolic model of Lactobacillus johnsonii. It holds 4 reactions and 3 genes.
The model file names no subsystems; reactions are grouped by the subsystem or pathway that their identifiers have in BiGG, VMH, KEGG or MetaCyc, so a group may be only a fragment of its pathway.

reaction | equation | compartment | EC | gene rule | PMID
rxn00529_c: L-tyrosine carboxy-lyase (tyramine-forming) | H+ + L-Tyrosine => CO2 + Tyramine | cytosol | 4.1.1.25, 4.1.1.28 | 33959_._145_._peg_._1566 | -
rxn01499_c: 3,4-Dihydroxy-L-phenylalanine carboxy-lyase | H+ + L-Dopa <=> CO2 + Dopamine | cytosol | 4.1.1.25, 4.1.1.28 | 33959_._145_._peg_._1566 | -
rxn00033_c: 4-Hydroxyphenylpyruvate:oxygen oxidoreductase (decarboxylating) | O2 + 2 p-hydroxyphenylpyruvate <=> 2 CO2 + 2 4-Hydroxyphenylacetate | cytosol | 1.2.3.13 | 33959_._145_._peg_._104 | -
rxn03333_c: 3,4-Dihydroxyphenylethyleneglycol:NAD+ oxidoreductase | NAD + 3,4-Dihydroxyphenylethyleneglycol <=> NADH + H+ + 3,4-Dihydroxymandelaldehyde | cytosol | 1.1.1.1 | 33959_._145_._peg_._1270 | -